One subsystem of NT5008 (franciscozorrilla/melanie_screen_GEMs), a genome-scale metabolic model of an organism or community that the file does not name: 3 reactions and 3 genes.
The model file names no subsystems; reactions are grouped by the subsystem or pathway that their identifiers have in BiGG, VMH, KEGG or MetaCyc, so a group may be only a fragment of its pathway.

reaction | equation | compartment | EC | gene rule | PMID
HSDx | L-Homoserine + Nicotinamide adenine dinucleotide <=> L-Aspartate 4-semialdehyde + H+ + Nicotinamide adenine dinucleotide - reduced | cytosol | 1.1.1.3 | NZ_AAXG02000045_1_54 | -
L-allo-Threonine Aldolase | L-Allo-threonine => Acetaldehyde + Glycine | cytosol | 4.1.2.5 | NZ_AAXG02000012_1_203 | -
Threonine aldolase | L-Threonine => Acetaldehyde + Glycine | cytosol | 4.1.2.5 | NZ_AAXG02000012_1_203 or NZ_AAXG02000014_1_9 | -

Subsystem: Glycine, serine, alanine, and threonine metabolism